Transport of unknown mechanism in an organism or community that the file does not name
Subsystem of P3_C8 (Mvgnu/glyclact), a genome-scale metabolic model of an organism or community that the file does not name. It holds 4 reactions.
The model file names no subsystems; reactions are grouped by the subsystem or pathway that their identifiers have in BiGG, VMH, KEGG or MetaCyc, so a group may be only a fragment of its pathway.

Boundary reactions, extracellular space, leaves the system: Acetamide; 2-Aminoethylphosphonate; Hydroxylamine.

Boundary reactions, cytosol, both ways: Biotin.